Path2Models BMID000000142073: Porphyrin and chlorophyll metabolism
Organism: Lactococcus lactis subsp. cremoris (strain NZ9000)
4 reactions and 3 genes.
The model assigns no subsystems; reactions are grouped by the KEGG pathway of their KEGG reaction, so a group may be only a fragment of its pathway. Arrows are two-way because the pipeline did not curate directions.

1. protoheme ferro-lyase (protoporphyrin-forming) (MNXR55401_i), EC 4.99.1.1
   2 H(+) + heme b ⇌ Fe(2+) + Protoporphyrin  (intracellular)
   Genes: LLNZ_04805

2. L-glutamate:tRNA(Glu) ligase (AMP-forming) (MNXR48752_i), EC 6.1.1.17, 6.1.1.24
   ATP + L-glutamate + tRNA(Glu) ⇌ diphosphate(3-) + AMP + L-glutamyl-tRNA(Glu)  (intracellular)
   Genes: LLNZ_12045

3. coproporphyrinogen-III:S-adenosyl-L-methionine oxidoreductase(decarboxylating) (MNXR1273_i), EC 1.3.99.22
   2 CO(2) + 2 5'-deoxyadenosine + protoporphyrinogen(2-) + 2 L-methionine zwitterion ⇌ 2 S-adenosyl-L-methionine + coproporphyrinogen III(4-)  (intracellular)
   Genes: LLNZ_07310

4. Coproporphyrinogen:oxygen oxidoreductase(decarboxylating) (MNXR1272_i), EC 1.3.3.3
   2 H(+) + dioxygen + coproporphyrinogen III(4-) ⇌ 2 CO(2) + 2 H2O + protoporphyrinogen(2-)  (intracellular)
   Genes: LLNZ_07310